One subsystem of halo_keggmodel_30 (Halo-GEM), a genome-scale metabolic model of an organism that the file does not name: 6 reactions and 10 genes.

- ATP + L-Aspartate <=> ADP + 4-Phospho-L-aspartate in the system. ATP:L-aspartate 4-phosphotransferase (EC 2.7.2.4), encoded by g2700. Included by getKEGGModelFromOrganism (using HMMs)
- ATP + Sulfate <=> Diphosphate + Adenylyl sulfate in the system. ATP:sulfate adenylyltransferase (EC 2.7.7.4), encoded by g0469 or g0551 or g0550 or g0468. Included by getKEGGModelFromOrganism (using HMMs)
- H2O + NAD+ + 2,3,4,5-Tetrahydrodipicolinate <=> NADH + H+ + (2S,4S)-4-Hydroxy-2,3,4,5-tetrahydrodipicolinate in the system. 2,3,4,5-tetrahydrodipicolinate:NAD+ 4-oxidoreductase (EC 1.17.1.8), encoded by g2277. Included by getKEGGModelFromOrganism (using HMMs)
- H2O + NADP+ + 2,3,4,5-Tetrahydrodipicolinate <=> NADPH + H+ + (2S,4S)-4-Hydroxy-2,3,4,5-tetrahydrodipicolinate in the system. 2,3,4,5-tetrahydrodipicolinate:NADP+ 4-oxidoreductase (EC 1.17.1.8), encoded by g2277. Included by getKEGGModelFromOrganism (using HMMs)
- Pyruvate + L-Aspartate 4-semialdehyde <=> H2O + (2S,4S)-4-Hydroxy-2,3,4,5-tetrahydrodipicolinate in the system. L-aspartate-4-semialdehyde hydro-lyase [adding pyruvate and cyclizing; (2S,4S)-4-hydroxy-2,3,4,5-tetrahydrodipicolinate-forming] (EC 4.3.3.7), encoded by g1167 or g0776. Included by getKEGGModelFromOrganism (using HMMs)
- Oxygen + (S)-4-Hydroxymandelate <=> Hydrogen peroxide + 4-Hydroxyphenylglyoxylate in the system. (S)-4-hydroxymandelate:oxygen 1-oxidoreductase (EC 1.1.3.46), encoded by g3828 or g2000. Included by getKEGGModelFromOrganism (using HMMs)

Genes: g2700, g0469, g0551, g0550, g0468, g2277, g3828, g2000, g1167, g0776

Subsystem: Monobactam biosynthesis